Nitrotoluene degradation - Rhizobium sp. WYJ-E13
KEGG pathway rhiw00633
Organism: Rhizobium sp. WYJ-E13 (Prokaryotes > Bacteria > Alphaproteobacteria > Rhizobium)
The steps and any description are KEGG's general ones. This genome's genes are matched to them by orthology.
Class: Metabolism > Xenobiotics biodegradation and metabolism

Reactions
* Trinitrotoluene => 4-Hydroxylamino-2,6-dinitrotoluene. Trinitrotoluene + 2 NADPH + 2 H+ <=> 4-Hydroxylamino-2,6-dinitrotoluene + 2 NADP+ + H2O (R08014, EC 1.-.-.-). Catalysed by N-ethylmaleimide reductase: KQ933_13375, KQ933_32170.
* Trinitrotoluene => 4-Hydroxylamino-2,6-dinitrotoluene. Trinitrotoluene + 2 NADH + 2 H+ <=> 4-Hydroxylamino-2,6-dinitrotoluene + 2 NAD+ + H2O (R08017, EC 1.-.-.-). Catalysed by N-ethylmaleimide reductase: KQ933_13375, KQ933_32170.
* Trinitrotoluene => 2-Hydroxylamino-4,6-dinitrotoluene. Trinitrotoluene + 2 NADH + 2 H+ <=> 2-Hydroxylamino-4,6-dinitrotoluene + 2 NAD+ + H2O (R08042, EC 1.-.-.-). Catalysed by N-ethylmaleimide reductase: KQ933_13375, KQ933_32170.
